One subsystem of genericHuman2 (SysBioChalmers/LiverCellMetabolismSimulation), a genome-scale metabolic model of Homo sapiens: 1596 reactions and 327 genes (part 1 of 7).

- activation-ppara [cytosol] => activation-ppara [compartment s]. HMR_0029, encoded by ABCB4 or APOA5 or APOA1 or CCN2 or CD36 or AGT or APOA2 or ABCA1 or ANGPTL4. Closed in the default model.
- 2 ATP [compartment p] + 2 H2O [compartment p] + taurocholate [compartment p] => 2 ADP [compartment p] + 2 Pi [compartment p] + taurocholate [compartment s]. HMR_1857, no gene assigned.
- Na+ [compartment s] + taurocholate [compartment s] => Na+ [cytosol] + taurocholate [cytosol]. HMR_1855, no gene assigned.
- 2 ATP [cytosol] + 2 H2O [cytosol] + taurocholate [cytosol] => 2 ADP [cytosol] + 2 Pi [cytosol] + taurocholate [compartment s]. HMR_1856, no gene assigned.
- HCO3- [cytosol] + taurocholate [compartment s] => HCO3- [compartment s] + taurocholate [cytosol]. HMR_1878, encoded by SLCO1A2 or SLCO4A1 or SLCO1B3 or SLCO1B1.
- glutathionyl-leukotriene C4 [cytosol] + HCO3- [cytosol] + noradrenaline [compartment s] <=> glutathionyl-leukotriene C4 [compartment s] + HCO3- [compartment s] + noradrenaline [cytosol]. HMR_1898, encoded by SLC7A9 or SLCO1A2 or SLCO1B3.
- glutathionyl-leukotriene C4 [cytosol] + HCO3- [cytosol] + serotonin [compartment s] <=> glutathionyl-leukotriene C4 [compartment s] + HCO3- [compartment s] + serotonin [cytosol]. HMR_1901, encoded by SLC7A9 or SLCO1A2 or SLCO1B3.
- acetylcholine [compartment s] + glutathionyl-leukotriene C4 [cytosol] + HCO3- [cytosol] <=> acetylcholine [cytosol] + glutathionyl-leukotriene C4 [compartment s] + HCO3- [compartment s]. HMR_1904, encoded by SLC7A9 or SLCO1A2 or SLCO1B3.
- acetylcholine [compartment s] + HCO3- [cytosol] + S-glutathionyl-2-4-dinitrobenzene [cytosol] <=> acetylcholine [cytosol] + HCO3- [compartment s] + S-glutathionyl-2-4-dinitrobenzene [compartment s]. HMR_1905, encoded by SLC7A9 or SLCO1A2 or SLCO1B3.
- acetylcholine [compartment s] + HCO3- [cytosol] + S-glutathionyl-ethacrynic acid [cytosol] <=> acetylcholine [cytosol] + HCO3- [compartment s] + S-glutathionyl-ethacrynic acid [compartment s]. HMR_1906, encoded by SLC7A9 or SLCO1A2 or SLCO1B3.
- acetylcholine [cytosol] <=> acetylcholine [compartment s]. HMR_6245, encoded by SLC22A2 or SLC22A3 or SLC22A1.
- acetylcholine [compartment s] + GSH [cytosol] + HCO3- [cytosol] => acetylcholine [cytosol] + GSH [compartment s] + HCO3- [compartment s]. HMR_6216, encoded by SLCO1A2. Closed in the default model.
- 3 acetylcholine [cytosol] + 2 ATP [cytosol] + 2 H2O [cytosol] => 3 acetylcholine [compartment s] + 2 ADP [cytosol] + 2 Pi [cytosol]. HMR_7681, encoded by SLC18A3. Closed in the default model.
- GSH [cytosol] + HCO3- [cytosol] + histamine [compartment s] <=> GSH [compartment s] + HCO3- [compartment s] + histamine [cytosol]. HMR_4436, no gene assigned.
- 20-hydroxy-arachidonate [cytosol] + GSH [compartment s] + HCO3- [compartment s] => 20-hydroxy-arachidonate [compartment s] + GSH [cytosol] + HCO3- [cytosol]. HMR_6220, encoded by SLCO2A1. Closed in the default model.
- 20-hydroxy-arachidonate [cytosol] <=> 20-hydroxy-arachidonate [compartment s]. HMR_6252, no gene assigned.
- ATP [cytosol] + GSH [cytosol] + H2O [cytosol] => ADP [cytosol] + GSH [compartment s] + Pi [cytosol]. HMR_5442, encoded by ABCC5.
- GSH [cytosol] + HCO3- [cytosol] + lithocholate [compartment s] => GSH [compartment s] + HCO3- [compartment s] + lithocholate [cytosol]. HMR_6060, encoded by SLCO1A2. Closed in the default model.
- HCO3- [cytosol] + noradrenaline [compartment s] + S-glutathionyl-2-4-dinitrobenzene [cytosol] <=> HCO3- [compartment s] + noradrenaline [cytosol] + S-glutathionyl-2-4-dinitrobenzene [compartment s]. HMR_1899, encoded by SLC7A9 or SLCO1A2 or SLCO1B3.
- HCO3- [cytosol] + noradrenaline [compartment s] + S-glutathionyl-ethacrynic acid [cytosol] <=> HCO3- [compartment s] + noradrenaline [cytosol] + S-glutathionyl-ethacrynic acid [compartment s]. HMR_1900, encoded by SLC7A9 or SLCO1A2 or SLCO1B3.
- HCO3- [cytosol] + serotonin [compartment s] + S-glutathionyl-2-4-dinitrobenzene [cytosol] <=> HCO3- [compartment s] + serotonin [cytosol] + S-glutathionyl-2-4-dinitrobenzene [compartment s]. HMR_1902, encoded by SLC7A9 or SLCO1A2 or SLCO1B3.
- HCO3- [cytosol] + serotonin [compartment s] + S-glutathionyl-ethacrynic acid [cytosol] <=> HCO3- [compartment s] + serotonin [cytosol] + S-glutathionyl-ethacrynic acid [compartment s]. HMR_1903, encoded by SLC7A9 or SLCO1A2 or SLCO1B3.
- dopamine [compartment s] + glutathionyl-leukotriene C4 [cytosol] + HCO3- [cytosol] <=> dopamine [cytosol] + glutathionyl-leukotriene C4 [compartment s] + HCO3- [compartment s]. HMR_1907, encoded by SLC7A9 or SLCO1A2 or SLCO1B3.
- dopamine [compartment s] + HCO3- [cytosol] + S-glutathionyl-2-4-dinitrobenzene [cytosol] <=> dopamine [cytosol] + HCO3- [compartment s] + S-glutathionyl-2-4-dinitrobenzene [compartment s]. HMR_1908, encoded by SLC7A9 or SLCO1A2 or SLCO1B3.
- dopamine [compartment s] + HCO3- [cytosol] + S-glutathionyl-ethacrynic acid [cytosol] <=> dopamine [cytosol] + HCO3- [compartment s] + S-glutathionyl-ethacrynic acid [compartment s]. HMR_1909, encoded by SLC7A9 or SLCO1A2 or SLCO1B3.
- dopamine [cytosol] <=> dopamine [compartment s]. HMR_6732, encoded by SLC22A2 or SLC22A3 or SLC29A4 or SLC22A1.
- dopamine [compartment s] + GSH [cytosol] + HCO3- [cytosol] => dopamine [cytosol] + GSH [compartment s] + HCO3- [compartment s]. HMR_6217, encoded by SLCO1A2. Closed in the default model.
- 2 ATP [cytosol] + 3 dopamine [cytosol] + 2 H2O [cytosol] => 2 ADP [cytosol] + 3 dopamine [compartment s] + 2 Pi [cytosol]. HMR_7636, encoded by SLC18A1 or SLC18A2.
- dopamine [compartment s] + 2 Na+ [compartment s] => dopamine [cytosol] + 2 Na+ [cytosol]. HMR_6733, encoded by SLC6A2 or SLC6A3. Closed in the default model.
- dopamine [compartment s] + Na+ [compartment s] => dopamine [cytosol] + Na+ [cytosol]. HMR 9614, encoded by SLC6A3. Closed in the default model.
- glutathionyl-leukotriene C4 [cytosol] + HCO3- [cytosol] + histamine [compartment s] <=> glutathionyl-leukotriene C4 [compartment s] + HCO3- [compartment s] + histamine [cytosol]. HMR_4433, no gene assigned.
- 20-hydroxy-arachidonate [cytosol] + glutathionyl-leukotriene C4 [compartment s] + HCO3- [compartment s] => 20-hydroxy-arachidonate [compartment s] + glutathionyl-leukotriene C4 [cytosol] + HCO3- [cytosol]. HMR_6142, encoded by SLCO1B1. Closed in the default model.
- ATP [cytosol] + glutathionyl-leukotriene C4 [cytosol] + H2O [cytosol] => ADP [cytosol] + glutathionyl-leukotriene C4 [compartment s] + Pi [cytosol]. HMR_5443, encoded by ABCC5.
- glutathionyl-leukotriene C4 [cytosol] + HCO3- [cytosol] + prostaglandin E1 [compartment s] <=> glutathionyl-leukotriene C4 [compartment s] + HCO3- [compartment s] + prostaglandin E1 [cytosol]. HMR_6190, encoded by SLCO1B1.
- HCO3- [cytosol] + histamine [compartment s] + S-glutathionyl-2-4-dinitrobenzene [cytosol] <=> HCO3- [compartment s] + histamine [cytosol] + S-glutathionyl-2-4-dinitrobenzene [compartment s]. HMR_4434, no gene assigned.
- HCO3- [cytosol] + histamine [compartment s] + S-glutathionyl-ethacrynic acid [cytosol] <=> HCO3- [compartment s] + histamine [cytosol] + S-glutathionyl-ethacrynic acid [compartment s]. HMR_4435, no gene assigned.
- HCO3- [cytosol] + S-glutathionyl-ethacrynic acid [cytosol] + sulfotaurolithocholate [compartment s] <=> HCO3- [compartment s] + S-glutathionyl-ethacrynic acid [compartment s] + sulfotaurolithocholate [cytosol]. HMR_6091, encoded by SLCO1A2.
- 20-hydroxy-arachidonate [cytosol] + HCO3- [compartment s] + S-glutathionyl-2-4-dinitrobenzene [compartment s] => 20-hydroxy-arachidonate [compartment s] + HCO3- [cytosol] + S-glutathionyl-2-4-dinitrobenzene [cytosol]. HMR_6143, encoded by SLCO1B1. Closed in the default model.
- HCO3- [cytosol] + sulfate [compartment s] => HCO3- [compartment s] + sulfate [cytosol]. HMR_1914, encoded by SLC26A1.
- 20-hydroxy-arachidonate [cytosol] + HCO3- [compartment s] + S-glutathionyl-ethacrynic acid [compartment s] => 20-hydroxy-arachidonate [compartment s] + HCO3- [cytosol] + S-glutathionyl-ethacrynic acid [cytosol]. HMR_6144, encoded by SLCO1B1. Closed in the default model.
- 2 HCO3- [cytosol] + sulfate [compartment s] => 2 HCO3- [compartment s] + sulfate [cytosol]. HMR_4946, encoded by SLC26A3 or SLC26A8 or SLC26A1 or SLC26A7 or SLC26A2 or SLC26A9 or SLC26A11.
- 2 ATP [cytosol] + 2 H2O [cytosol] + sulfate [cytosol] => 2 ADP [cytosol] + 2 Pi [cytosol] + sulfate [compartment s]. HMR_1913, no gene assigned.
- 2 Na+ [compartment s] + sulfate [compartment s] => 2 Na+ [cytosol] + sulfate [cytosol]. HMR_7699, encoded by SLC13A1 or SLC13A4. Closed in the default model.
- chloride [compartment s] + 2 sulfate [cytosol] => chloride [cytosol] + 2 sulfate [compartment s]. HMR_6530, encoded by SLC26A6.
- chloride [cytosol] + K+ [cytosol] => chloride [compartment s] + K+ [compartment s]. HMR_5990, encoded by SLC12A7 or SLC12A4 or SLC12A5 or SLC12A6.
- 2 chloride [compartment s] + K+ [compartment s] + Na+ [compartment s] => 2 chloride [cytosol] + K+ [cytosol] + Na+ [cytosol]. HMR_4956, encoded by SLC12A2 or SLC12A1.
- chloride [compartment s] + 2 Na+ [compartment s] + taurine [compartment s] => chloride [cytosol] + 2 Na+ [cytosol] + taurine [cytosol]. HMR_5454, encoded by SLC6A6.
- chloride [compartment s] + glycine [compartment s] + 2 Na+ [compartment s] => chloride [cytosol] + glycine [cytosol] + 2 Na+ [cytosol]. HMR_5455, encoded by ENSG00000087916 or SLC6A9.
- alanine [cytosol] + glycine [compartment s] <=> alanine [compartment s] + glycine [cytosol]. HMR_5458, encoded by SLC7A5 or SLC7A10 or SLC3A2.
- alanine [compartment s] => alanine [cytosol]. HMR_5077, encoded by SLC7A2 or SLC7A8 or SLC7A5 or SLC36A1 or SLC7A10 or SLC7A1 or SLC43A1 or SLC7A7 or SLC7A3 or SLC43A2 or SLC3A2.
- alanine [cytosol] + glutamine [compartment s] <=> alanine [compartment s] + glutamine [cytosol]. HMR_5473, encoded by SLC7A5 or SLC7A10 or SLC3A2.
- alanine [compartment s] + Na+ [compartment s] => alanine [cytosol] + Na+ [cytosol]. HMR_5305, encoded by SLC7A2 or SLC6A15 or ENSG00000087916 or SLC1A5 or SLC38A1 or SLC1A4 or SLC38A2 or SLC38A4 or SLC7A1 or SLC7A3 or SLC6A19.
- alanine [cytosol] + serine [compartment s] <=> alanine [compartment s] + serine [cytosol]. HMR_5474, encoded by SLC7A5.
- alanine [compartment s] + H+ [cytosol] + 2 Na+ [compartment s] => alanine [cytosol] + H+ [compartment s] + 2 Na+ [cytosol]. HMR_5307, encoded by SLC38A5 or SLC38A3.
- alanine [cytosol] + methionine [compartment s] <=> alanine [compartment s] + methionine [cytosol]. HMR_5475, encoded by SLC7A5.
- alanine [cytosol] + tryptophan [compartment s] <=> alanine [compartment s] + tryptophan [cytosol]. HMR_5476, encoded by SLC7A5.
- alanine [cytosol] + phenylalanine [compartment s] <=> alanine [compartment s] + phenylalanine [cytosol]. HMR_5477, encoded by SLC7A5.
- alanine [cytosol] + tyrosine [compartment s] <=> alanine [compartment s] + tyrosine [cytosol]. HMR_5478, encoded by SLC7A5.
- alanine [cytosol] + cysteine [compartment s] <=> alanine [compartment s] + cysteine [cytosol]. HMR_5479, encoded by SLC7A5.
- alanine [cytosol] + leucine [compartment s] <=> alanine [compartment s] + leucine [cytosol]. HMR_5480, encoded by SLC7A5.
- alanine [cytosol] + proline [compartment s] <=> alanine [compartment s] + proline [cytosol]. HMR_5481, encoded by SLC7A5.
- alanine [cytosol] + asparagine [compartment s] <=> alanine [compartment s] + asparagine [cytosol]. HMR_5482, encoded by SLC7A5.
- alanine [cytosol] + valine [compartment s] <=> alanine [compartment s] + valine [cytosol]. HMR_5483, encoded by SLC7A5.
- alanine [cytosol] + threonine [compartment s] <=> alanine [compartment s] + threonine [cytosol]. HMR_5484, encoded by SLC7A5.
- alanine [cytosol] + homoserine [compartment s] <=> alanine [compartment s] + homoserine [cytosol]. HMR_5485, encoded by SLC7A5.
- alanine [cytosol] + isoleucine [compartment s] <=> alanine [compartment s] + isoleucine [cytosol]. HMR_5486, encoded by SLC7A5.
- alanine [compartment s] + glycine [cytosol] + Na+ [compartment s] => alanine [cytosol] + glycine [compartment s] + Na+ [cytosol]. HMR_5602, encoded by SLC7A6 or SLC7A5.
- alanine [cytosol] + glycine [compartment s] + Na+ [compartment s] => alanine [compartment s] + glycine [cytosol] + Na+ [cytosol]. HMR_5587, encoded by SLC7A6 or SLC7A5.
- alanine [compartment s] + glutamine [cytosol] + Na+ [compartment s] => alanine [cytosol] + glutamine [compartment s] + Na+ [cytosol]. HMR_5603, encoded by SLC7A6 or SLC1A5.
- alanine [cytosol] + glutamine [compartment s] + Na+ [compartment s] => alanine [compartment s] + glutamine [cytosol] + Na+ [cytosol]. HMR_5618, encoded by SLC7A6 or SLC1A5.
- alanine [compartment s] + Na+ [compartment s] + serine [cytosol] => alanine [cytosol] + Na+ [cytosol] + serine [compartment s]. HMR_5604, encoded by SLC7A6 or SLC1A5 or SLC1A4.
- alanine [cytosol] + Na+ [compartment s] + serine [compartment s] => alanine [compartment s] + Na+ [cytosol] + serine [cytosol]. HMR_5633, encoded by SLC7A6 or SLC1A5 or SLC1A4.
- alanine [compartment s] + methionine [cytosol] + Na+ [compartment s] => alanine [cytosol] + methionine [compartment s] + Na+ [cytosol]. HMR_5605, encoded by SLC7A6 or SLC7A5.
- alanine [cytosol] + methionine [compartment s] + Na+ [compartment s] => alanine [compartment s] + methionine [cytosol] + Na+ [cytosol]. HMR_5648, encoded by SLC7A6 or SLC7A5.
- alanine [compartment s] + Na+ [compartment s] + tryptophan [cytosol] => alanine [cytosol] + Na+ [cytosol] + tryptophan [compartment s]. HMR_5606, encoded by SLC7A6 or SLC7A5.
- alanine [cytosol] + Na+ [compartment s] + tryptophan [compartment s] => alanine [compartment s] + Na+ [cytosol] + tryptophan [cytosol]. HMR_5663, encoded by SLC7A6 or SLC7A5.
- alanine [compartment s] + Na+ [compartment s] + phenylalanine [cytosol] => alanine [cytosol] + Na+ [cytosol] + phenylalanine [compartment s]. HMR_5607, encoded by SLC7A6 or SLC7A5.
- alanine [cytosol] + Na+ [compartment s] + phenylalanine [compartment s] => alanine [compartment s] + Na+ [cytosol] + phenylalanine [cytosol]. HMR_5678, encoded by SLC7A6.
- alanine [compartment s] + Na+ [compartment s] + tyrosine [cytosol] => alanine [cytosol] + Na+ [cytosol] + tyrosine [compartment s]. HMR_5608, encoded by SLC7A6 or SLC7A5.
- alanine [cytosol] + Na+ [compartment s] + tyrosine [compartment s] => alanine [compartment s] + Na+ [cytosol] + tyrosine [cytosol]. HMR_5693, encoded by SLC7A6.
- alanine [compartment s] + cysteine [cytosol] + Na+ [compartment s] => alanine [cytosol] + cysteine [compartment s] + Na+ [cytosol]. HMR_5609, encoded by SLC7A6 or SLC1A5 or SLC1A4.
- alanine [cytosol] + cysteine [compartment s] + Na+ [compartment s] => alanine [compartment s] + cysteine [cytosol] + Na+ [cytosol]. HMR_5708, encoded by SLC7A6 or SLC1A5 or SLC1A4.
- alanine [compartment s] + leucine [cytosol] + Na+ [compartment s] => alanine [cytosol] + leucine [compartment s] + Na+ [cytosol]. HMR_5610, encoded by SLC7A6 or SLC7A5.
- alanine [cytosol] + leucine [compartment s] + Na+ [compartment s] => alanine [compartment s] + leucine [cytosol] + Na+ [cytosol]. HMR_5723, encoded by SLC7A6.
- alanine [compartment s] + Na+ [compartment s] + proline [cytosol] => alanine [cytosol] + Na+ [cytosol] + proline [compartment s]. HMR_5611, encoded by SLC7A6 or SLC7A5.
- alanine [cytosol] + Na+ [compartment s] + proline [compartment s] => alanine [compartment s] + Na+ [cytosol] + proline [cytosol]. HMR_5738, encoded by SLC7A6.
- alanine [compartment s] + asparagine [cytosol] + Na+ [compartment s] => alanine [cytosol] + asparagine [compartment s] + Na+ [cytosol]. HMR_5612, encoded by SLC7A6 or SLC1A5.
- alanine [cytosol] + asparagine [compartment s] + Na+ [compartment s] => alanine [compartment s] + asparagine [cytosol] + Na+ [cytosol]. HMR_5753, encoded by SLC7A6 or SLC1A5.
- alanine [compartment s] + Na+ [compartment s] + valine [cytosol] => alanine [cytosol] + Na+ [cytosol] + valine [compartment s]. HMR_5613, encoded by SLC7A6 or SLC7A5.
- alanine [cytosol] + Na+ [compartment s] + valine [compartment s] => alanine [compartment s] + Na+ [cytosol] + valine [cytosol]. HMR_5768, encoded by SLC7A6.
- alanine [compartment s] + Na+ [compartment s] + threonine [cytosol] => alanine [cytosol] + Na+ [cytosol] + threonine [compartment s]. HMR_5614, encoded by SLC7A6 or SLC1A5 or SLC1A4.
- alanine [cytosol] + Na+ [compartment s] + threonine [compartment s] => alanine [compartment s] + Na+ [cytosol] + threonine [cytosol]. HMR_5783, encoded by SLC7A6 or SLC1A5 or SLC1A4.
- alanine [compartment s] + homoserine [cytosol] + Na+ [compartment s] => alanine [cytosol] + homoserine [compartment s] + Na+ [cytosol]. HMR_5615, encoded by SLC7A6 or SLC7A5.
- alanine [cytosol] + homoserine [compartment s] + Na+ [compartment s] => alanine [compartment s] + homoserine [cytosol] + Na+ [cytosol]. HMR_5798, encoded by SLC7A6.
- alanine [compartment s] + isoleucine [cytosol] + Na+ [compartment s] => alanine [cytosol] + isoleucine [compartment s] + Na+ [cytosol]. HMR_5616, encoded by SLC7A6 or SLC7A5.
- alanine [cytosol] + isoleucine [compartment s] + Na+ [compartment s] => alanine [compartment s] + isoleucine [cytosol] + Na+ [cytosol]. HMR_5813, encoded by SLC7A6.
- alanine [compartment s] + lysine [cytosol] + Na+ [compartment s] => alanine [cytosol] + lysine [compartment s] + Na+ [cytosol]. HMR_5832, encoded by SLC7A6.
- alanine [cytosol] + lysine [compartment s] => alanine [compartment s] + lysine [cytosol]. HMR_5908, encoded by SLC7A9 or SLC7A6 or SLC3A1.
- alanine [compartment s] + arginine [cytosol] + Na+ [compartment s] => alanine [cytosol] + arginine [compartment s] + Na+ [cytosol]. HMR_5833, encoded by SLC7A6.
- alanine [cytosol] + arginine [compartment s] => alanine [compartment s] + arginine [cytosol]. HMR_5924, encoded by SLC7A9 or SLC7A6 or SLC3A1.
- alanine [compartment s] + Na+ [compartment s] + ornithine [cytosol] => alanine [cytosol] + Na+ [cytosol] + ornithine [compartment s]. HMR_5834, encoded by SLC7A6.
- alanine [cytosol] + ornithine [compartment s] => alanine [compartment s] + ornithine [cytosol]. HMR_5940, encoded by SLC7A9 or SLC7A6 or SLC3A1.
- alanine [compartment s] + histidine [cytosol] + Na+ [compartment s] => alanine [cytosol] + histidine [compartment s] + Na+ [cytosol]. HMR_5835, encoded by SLC7A6.
- alanine [cytosol] + histidine [compartment s] => alanine [compartment s] + histidine [cytosol]. HMR_5956, encoded by SLC7A9 or SLC7A6 or SLC3A1.
- alanine [compartment s] + citrulline [cytosol] + Na+ [compartment s] => alanine [cytosol] + citrulline [compartment s] + Na+ [cytosol]. HMR_5836, encoded by SLC7A6.
- alanine [cytosol] + citrulline [compartment s] => alanine [compartment s] + citrulline [cytosol]. HMR_5972, encoded by SLC7A9 or SLC7A6 or SLC3A1.
- alanine [compartment s] + H+ [compartment s] => alanine [cytosol] + H+ [cytosol]. HMR_6372, encoded by SLC36A1 or SLC36A4 or SLC36A3 or SLC36A2.
- alanine [compartment s] + chloride [compartment s] + 2 Na+ [compartment s] => alanine [cytosol] + chloride [cytosol] + 2 Na+ [cytosol]. HMR_9591, encoded by ENSG00000087916 or SLC6A9.
- alanine [compartment s] + H+ [cytosol] + Na+ [compartment s] => alanine [cytosol] + H+ [compartment s] + Na+ [cytosol]. HMR 9605, encoded by SLC38A5.
- citrulline [cytosol] <=> citrulline [compartment s]. HMR_4849, encoded by SLC7A2.
- citrulline [compartment s] + H+ [compartment s] + ornithine [cytosol] => citrulline [cytosol] + H+ [cytosol] + ornithine [compartment s]. HMR_4995, no gene assigned.
- citrulline [cytosol] + lysine [compartment s] <=> citrulline [compartment s] + lysine [cytosol]. HMR_5581, encoded by SLC7A6 or SLC7A5.
- arginine [cytosol] + citrulline [compartment s] <=> arginine [compartment s] + citrulline [cytosol]. HMR_5584, encoded by SLC7A6 or SLC7A5.
- arginine [compartment s] => arginine [cytosol]. HMR_5068, encoded by SLC7A2 or SLC38A4 or SLC7A1 or SLC7A3.
- arginine [cytosol] + lysine [compartment s] <=> arginine [compartment s] + lysine [cytosol]. HMR_5578, encoded by SLC7A6 or SLC7A5 or SLC3A2.
- arginine [cytosol] + ornithine [compartment s] <=> arginine [compartment s] + ornithine [cytosol]. HMR_5582, encoded by SLC7A6 or SLC7A5.
- arginine [cytosol] + histidine [compartment s] <=> arginine [compartment s] + histidine [cytosol]. HMR_5583, encoded by SLC7A6 or SLC7A5.
- arginine [compartment s] + glycine [cytosol] => arginine [cytosol] + glycine [compartment s]. HMR_5923, encoded by SLC7A9 or SLC7A6 or SLC3A1.
- arginine [cytosol] + glycine [compartment s] + Na+ [compartment s] => arginine [compartment s] + glycine [cytosol] + Na+ [cytosol]. HMR_5828, encoded by SLC7A6.
- arginine [compartment s] + glutamine [cytosol] => arginine [cytosol] + glutamine [compartment s]. HMR_5925, encoded by SLC7A9 or SLC7A6 or SLC3A1.
- arginine [cytosol] + glutamine [compartment s] + Na+ [compartment s] => arginine [compartment s] + glutamine [cytosol] + Na+ [cytosol]. HMR_5838, encoded by SLC7A6.
- arginine [compartment s] + serine [cytosol] => arginine [cytosol] + serine [compartment s]. HMR_5926, encoded by SLC7A9 or SLC7A6 or SLC3A1.
- arginine [cytosol] + Na+ [compartment s] + serine [compartment s] => arginine [compartment s] + Na+ [cytosol] + serine [cytosol]. HMR_5843, encoded by SLC7A6.
- arginine [compartment s] + methionine [cytosol] => arginine [cytosol] + methionine [compartment s]. HMR_5927, encoded by SLC7A9 or SLC7A6 or SLC3A1.
- arginine [cytosol] + methionine [compartment s] + Na+ [compartment s] => arginine [compartment s] + methionine [cytosol] + Na+ [cytosol]. HMR_5848, encoded by SLC7A6.
- arginine [compartment s] + tryptophan [cytosol] => arginine [cytosol] + tryptophan [compartment s]. HMR_5928, encoded by SLC7A9 or SLC7A6 or SLC3A1.
- arginine [cytosol] + Na+ [compartment s] + tryptophan [compartment s] => arginine [compartment s] + Na+ [cytosol] + tryptophan [cytosol]. HMR_5853, encoded by SLC7A6.
- arginine [compartment s] + phenylalanine [cytosol] => arginine [cytosol] + phenylalanine [compartment s]. HMR_5929, encoded by SLC7A9 or SLC7A6 or SLC3A1.
- arginine [cytosol] + Na+ [compartment s] + phenylalanine [compartment s] => arginine [compartment s] + Na+ [cytosol] + phenylalanine [cytosol]. HMR_5858, encoded by SLC7A6.
- arginine [compartment s] + tyrosine [cytosol] => arginine [cytosol] + tyrosine [compartment s]. HMR_5930, encoded by SLC7A9 or SLC7A6 or SLC3A1.
- arginine [cytosol] + Na+ [compartment s] + tyrosine [compartment s] => arginine [compartment s] + Na+ [cytosol] + tyrosine [cytosol]. HMR_5863, encoded by SLC7A6.
- arginine [compartment s] + cysteine [cytosol] => arginine [cytosol] + cysteine [compartment s]. HMR_5931, encoded by SLC7A9 or SLC7A6 or SLC3A1.
- arginine [cytosol] + cysteine [compartment s] + Na+ [compartment s] => arginine [compartment s] + cysteine [cytosol] + Na+ [cytosol]. HMR_5868, encoded by SLC7A6.
- arginine [compartment s] + leucine [cytosol] => arginine [cytosol] + leucine [compartment s]. HMR_5932, encoded by SLC7A9 or SLC7A6 or SLC3A1.
- arginine [cytosol] + leucine [compartment s] + Na+ [compartment s] => arginine [compartment s] + leucine [cytosol] + Na+ [cytosol]. HMR_5873, encoded by SLC7A6 or SLC7A7 or SLC3A2.
- arginine [compartment s] + proline [cytosol] => arginine [cytosol] + proline [compartment s]. HMR_5933, encoded by SLC7A9 or SLC7A6 or SLC3A1.
- arginine [cytosol] + Na+ [compartment s] + proline [compartment s] => arginine [compartment s] + Na+ [cytosol] + proline [cytosol]. HMR_5878, encoded by SLC7A6.
- arginine [compartment s] + asparagine [cytosol] => arginine [cytosol] + asparagine [compartment s]. HMR_5934, encoded by SLC7A9 or SLC7A6 or SLC3A1.
- arginine [cytosol] + asparagine [compartment s] + Na+ [compartment s] => arginine [compartment s] + asparagine [cytosol] + Na+ [cytosol]. HMR_5883, encoded by SLC7A6.
- arginine [compartment s] + valine [cytosol] => arginine [cytosol] + valine [compartment s]. HMR_5935, encoded by SLC7A9 or SLC7A6 or SLC3A1.
- arginine [cytosol] + Na+ [compartment s] + valine [compartment s] => arginine [compartment s] + Na+ [cytosol] + valine [cytosol]. HMR_5888, encoded by SLC7A6.
- arginine [compartment s] + threonine [cytosol] => arginine [cytosol] + threonine [compartment s]. HMR_5936, encoded by SLC7A9 or SLC7A6 or SLC3A1.
- arginine [cytosol] + Na+ [compartment s] + threonine [compartment s] => arginine [compartment s] + Na+ [cytosol] + threonine [cytosol]. HMR_5893, encoded by SLC7A6.
- arginine [compartment s] + homoserine [cytosol] => arginine [cytosol] + homoserine [compartment s]. HMR_5937, encoded by SLC7A9 or SLC7A6 or SLC3A1.
- arginine [cytosol] + homoserine [compartment s] + Na+ [compartment s] => arginine [compartment s] + homoserine [cytosol] + Na+ [cytosol]. HMR_5898, encoded by SLC7A6.
- arginine [compartment s] + isoleucine [cytosol] => arginine [cytosol] + isoleucine [compartment s]. HMR_5938, encoded by SLC7A9 or SLC7A6 or SLC3A1.
- arginine [cytosol] + isoleucine [compartment s] + Na+ [compartment s] => arginine [compartment s] + isoleucine [cytosol] + Na+ [cytosol]. HMR_5903, encoded by SLC7A6.
- arginine [compartment s] + Na+ [compartment s] => arginine [cytosol] + Na+ [cytosol]. HMR_8629, encoded by ENSG00000087916.
- arginine [compartment s] + chloride [compartment s] + 2 Na+ [compartment s] => arginine [cytosol] + chloride [cytosol] + 2 Na+ [cytosol]. HMR_9592, encoded by ENSG00000087916 or SLC6A9.
- isoleucine [cytosol] <=> isoleucine [compartment s]. HMR_5092, encoded by SLC7A2 or SLC7A8 or SLC7A5 or SLC36A1 or SLC7A1 or SLC43A1 or SLC7A7 or SLC7A3 or SLC43A2 or SLC3A2.
- isoleucine [compartment s] + Na+ [compartment s] => isoleucine [cytosol] + Na+ [cytosol]. HMR_5316, encoded by SLC6A15 or ENSG00000087916 or SLC6A19.
- glycine [cytosol] + isoleucine [compartment s] <=> glycine [compartment s] + isoleucine [cytosol]. HMR_5472, encoded by SLC7A5.
- glycine [compartment s] => glycine [cytosol]. HMR_5076, encoded by SLC7A2 or SLC7A8 or SLC7A5 or SLC36A1 or SLC7A10 or SLC7A1 or SLC43A1 or SLC7A7 or SLC6A18 or SLC7A3 or SLC43A2 or SLC3A2.
- glutamine [cytosol] + glycine [compartment s] <=> glutamine [compartment s] + glycine [cytosol]. HMR_5459, encoded by SLC7A5.
- glutamine [cytosol] <=> glutamine [compartment s]. HMR_5078, encoded by SLC7A2 or SLC7A8 or SLC7A5 or SLC36A1 or SLC7A1 or SLC43A1 or SLC7A7 or SLC7A3 or SLC43A2 or SLC3A2.
- glutamine [compartment s] + Na+ [compartment s] => glutamine [cytosol] + Na+ [cytosol]. HMR_5308, encoded by SLC6A15 or ENSG00000087916 or SLC1A5 or SLC38A1 or SLC38A2 or SLC38A4 or SLC6A19.
- glutamine [cytosol] + serine [compartment s] <=> glutamine [compartment s] + serine [cytosol]. HMR_5487, encoded by SLC7A5 or SLC7A10 or SLC3A2.
- glutamine [compartment s] + H+ [cytosol] + 2 Na+ [compartment s] => glutamine [cytosol] + H+ [compartment s] + 2 Na+ [cytosol]. HMR_5310, encoded by SLC38A5 or SLC38A3.
- glutamine [cytosol] + methionine [compartment s] <=> glutamine [compartment s] + methionine [cytosol]. HMR_5488, encoded by SLC7A5.
- glutamine [cytosol] + tryptophan [compartment s] <=> glutamine [compartment s] + tryptophan [cytosol]. HMR_5489, encoded by SLC7A5.
- glutamine [cytosol] + phenylalanine [compartment s] <=> glutamine [compartment s] + phenylalanine [cytosol]. HMR_5490, encoded by SLC7A5.
- glutamine [cytosol] + tyrosine [compartment s] <=> glutamine [compartment s] + tyrosine [cytosol]. HMR_5491, encoded by SLC7A5.
- cysteine [cytosol] + glutamine [compartment s] <=> cysteine [compartment s] + glutamine [cytosol]. HMR_5492, encoded by SLC7A5 or SLC7A10 or SLC3A2.
- cysteine [compartment s] => cysteine [cytosol]. HMR_5084, encoded by SLC7A2 or SLC7A8 or SLC7A5 or SLC36A1 or SLC7A10 or SLC7A1 or SLC43A1 or SLC7A7 or SLC7A3 or SLC43A2 or SLC3A2.
- cysteine [cytosol] + glycine [compartment s] <=> cysteine [compartment s] + glycine [cytosol]. HMR_5465, encoded by SLC7A8 or SLC7A5 or SLC3A2.
- cysteine [cytosol] + serine [compartment s] <=> cysteine [compartment s] + serine [cytosol]. HMR_5504, encoded by SLC7A5.
- cysteine [cytosol] + methionine [compartment s] <=> cysteine [compartment s] + methionine [cytosol]. HMR_5515, encoded by SLC7A5.
- cysteine [cytosol] + tryptophan [compartment s] <=> cysteine [compartment s] + tryptophan [cytosol]. HMR_5525, encoded by SLC7A5.
- cysteine [cytosol] + phenylalanine [compartment s] <=> cysteine [compartment s] + phenylalanine [cytosol]. HMR_5534, encoded by SLC7A5 or ABCA1.
- cysteine [cytosol] + tyrosine [compartment s] <=> cysteine [compartment s] + tyrosine [cytosol]. HMR_5542, encoded by SLC7A5.
- cysteine [compartment s] + leucine [cytosol] => cysteine [cytosol] + leucine [compartment s]. HMR_5550, encoded by SLC7A9 or SLC3A1.
- cysteine [cytosol] + proline [compartment s] <=> cysteine [compartment s] + proline [cytosol]. HMR_5551, encoded by SLC7A5.
- asparagine [cytosol] + cysteine [compartment s] <=> asparagine [compartment s] + cysteine [cytosol]. HMR_5552, encoded by SLC7A5.
- asparagine [compartment s] => asparagine [cytosol]. HMR_5088, encoded by SLC7A2 or SLC7A8 or SLC7A5 or SLC36A1 or SLC7A1 or SLC43A1 or SLC7A7 or SLC7A3 or SLC43A2 or SLC3A2.
- asparagine [cytosol] + glycine [compartment s] <=> asparagine [compartment s] + glycine [cytosol]. HMR_5468, encoded by SLC7A5.
- asparagine [compartment s] + Na+ [compartment s] => asparagine [cytosol] + Na+ [cytosol]. HMR_5311, encoded by SLC6A15 or ENSG00000087916 or SLC38A1 or SLC38A2 or SLC38A4.
- asparagine [cytosol] + glutamine [compartment s] <=> asparagine [compartment s] + glutamine [cytosol]. HMR_5495, encoded by SLC7A5.
- asparagine [compartment s] + H+ [cytosol] + 2 Na+ [compartment s] => asparagine [cytosol] + H+ [compartment s] + 2 Na+ [cytosol]. HMR_5313, encoded by SLC38A5 or SLC38A3.
- asparagine [cytosol] + serine [compartment s] <=> asparagine [compartment s] + serine [cytosol]. HMR_5507, encoded by SLC7A5.
- asparagine [cytosol] + methionine [compartment s] <=> asparagine [compartment s] + methionine [cytosol]. HMR_5518, encoded by SLC7A5.
- asparagine [cytosol] + tryptophan [compartment s] <=> asparagine [compartment s] + tryptophan [cytosol]. HMR_5528, encoded by SLC7A5 or ABCA1.
- asparagine [cytosol] + phenylalanine [compartment s] <=> asparagine [compartment s] + phenylalanine [cytosol]. HMR_5537, encoded by SLC7A5 or ABCA1.
- asparagine [cytosol] + tyrosine [compartment s] <=> asparagine [compartment s] + tyrosine [cytosol]. HMR_5545, encoded by SLC7A5.
- asparagine [cytosol] + leucine [compartment s] <=> asparagine [compartment s] + leucine [cytosol]. HMR_5558, encoded by SLC7A5.
- asparagine [cytosol] + proline [compartment s] <=> asparagine [compartment s] + proline [cytosol]. HMR_5563, encoded by SLC7A5.
- asparagine [cytosol] + valine [compartment s] <=> asparagine [compartment s] + valine [cytosol]. HMR_5568, encoded by SLC7A5.
- asparagine [cytosol] + threonine [compartment s] <=> asparagine [compartment s] + threonine [cytosol]. HMR_5569, encoded by SLC7A5.
- asparagine [cytosol] + homoserine [compartment s] <=> asparagine [compartment s] + homoserine [cytosol]. HMR_5570, encoded by SLC7A5.
- asparagine [cytosol] + isoleucine [compartment s] <=> asparagine [compartment s] + isoleucine [cytosol]. HMR_5571, encoded by SLC7A5.
- asparagine [compartment s] + glycine [cytosol] + Na+ [compartment s] => asparagine [cytosol] + glycine [compartment s] + Na+ [cytosol]. HMR_5752, encoded by SLC7A6.
- asparagine [cytosol] + glycine [compartment s] + Na+ [compartment s] => asparagine [compartment s] + glycine [cytosol] + Na+ [cytosol]. HMR_5597, encoded by SLC7A6 or SLC7A5.
- asparagine [compartment s] + glutamine [cytosol] + Na+ [compartment s] => asparagine [cytosol] + glutamine [compartment s] + Na+ [cytosol]. HMR_5754, encoded by SLC7A6 or SLC1A5.
- asparagine [cytosol] + glutamine [compartment s] + Na+ [compartment s] => asparagine [compartment s] + glutamine [cytosol] + Na+ [cytosol]. HMR_5627, encoded by SLC7A6 or SLC1A5.
- asparagine [compartment s] + Na+ [compartment s] + serine [cytosol] => asparagine [cytosol] + Na+ [cytosol] + serine [compartment s]. HMR_5755, encoded by SLC7A6 or SLC1A5.
- asparagine [cytosol] + Na+ [compartment s] + serine [compartment s] => asparagine [compartment s] + Na+ [cytosol] + serine [cytosol]. HMR_5642, encoded by SLC7A6 or SLC1A5.
- asparagine [compartment s] + methionine [cytosol] + Na+ [compartment s] => asparagine [cytosol] + methionine [compartment s] + Na+ [cytosol]. HMR_5756, encoded by SLC7A6.
- asparagine [cytosol] + methionine [compartment s] + Na+ [compartment s] => asparagine [compartment s] + methionine [cytosol] + Na+ [cytosol]. HMR_5657, encoded by SLC7A6 or SLC7A5.
- asparagine [compartment s] + Na+ [compartment s] + tryptophan [cytosol] => asparagine [cytosol] + Na+ [cytosol] + tryptophan [compartment s]. HMR_5757, encoded by SLC7A6.
- asparagine [cytosol] + Na+ [compartment s] + tryptophan [compartment s] => asparagine [compartment s] + Na+ [cytosol] + tryptophan [cytosol]. HMR_5672, encoded by SLC7A6 or SLC7A5.
- asparagine [compartment s] + Na+ [compartment s] + phenylalanine [cytosol] => asparagine [cytosol] + Na+ [cytosol] + phenylalanine [compartment s]. HMR_5758, encoded by SLC7A6.
- asparagine [cytosol] + Na+ [compartment s] + phenylalanine [compartment s] => asparagine [compartment s] + Na+ [cytosol] + phenylalanine [cytosol]. HMR_5687, encoded by SLC7A6.
- asparagine [compartment s] + Na+ [compartment s] + tyrosine [cytosol] => asparagine [cytosol] + Na+ [cytosol] + tyrosine [compartment s]. HMR_5759, encoded by SLC7A6.
- asparagine [cytosol] + Na+ [compartment s] + tyrosine [compartment s] => asparagine [compartment s] + Na+ [cytosol] + tyrosine [cytosol]. HMR_5702, encoded by SLC7A6.
- asparagine [compartment s] + cysteine [cytosol] + Na+ [compartment s] => asparagine [cytosol] + cysteine [compartment s] + Na+ [cytosol]. HMR_5760, encoded by SLC7A6 or SLC1A5.
- asparagine [cytosol] + cysteine [compartment s] + Na+ [compartment s] => asparagine [compartment s] + cysteine [cytosol] + Na+ [cytosol]. HMR_5717, encoded by SLC7A6 or SLC1A5 or SLC1A4.
- asparagine [compartment s] + leucine [cytosol] + Na+ [compartment s] => asparagine [cytosol] + leucine [compartment s] + Na+ [cytosol]. HMR_5761, encoded by SLC7A6.
- asparagine [cytosol] + leucine [compartment s] + Na+ [compartment s] => asparagine [compartment s] + leucine [cytosol] + Na+ [cytosol]. HMR_5732, encoded by SLC7A6.
- asparagine [compartment s] + Na+ [compartment s] + proline [cytosol] => asparagine [cytosol] + Na+ [cytosol] + proline [compartment s]. HMR_5762, encoded by SLC7A6.
- asparagine [cytosol] + Na+ [compartment s] + proline [compartment s] => asparagine [compartment s] + Na+ [cytosol] + proline [cytosol]. HMR_5747, encoded by SLC7A6.
- asparagine [compartment s] + Na+ [compartment s] + valine [cytosol] => asparagine [cytosol] + Na+ [cytosol] + valine [compartment s]. HMR_5763, encoded by SLC7A6.
- asparagine [cytosol] + Na+ [compartment s] + valine [compartment s] => asparagine [compartment s] + Na+ [cytosol] + valine [cytosol]. HMR_5778, encoded by SLC7A6.
- asparagine [compartment s] + Na+ [compartment s] + threonine [cytosol] => asparagine [cytosol] + Na+ [cytosol] + threonine [compartment s]. HMR_5764, encoded by SLC7A6 or SLC1A5.
- asparagine [cytosol] + Na+ [compartment s] + threonine [compartment s] => asparagine [compartment s] + Na+ [cytosol] + threonine [cytosol]. HMR_5793, encoded by SLC7A6 or SLC1A5.
- asparagine [compartment s] + homoserine [cytosol] + Na+ [compartment s] => asparagine [cytosol] + homoserine [compartment s] + Na+ [cytosol]. HMR_5765, encoded by SLC7A6.
- asparagine [cytosol] + homoserine [compartment s] + Na+ [compartment s] => asparagine [compartment s] + homoserine [cytosol] + Na+ [cytosol]. HMR_5808, encoded by SLC7A6.
- asparagine [compartment s] + isoleucine [cytosol] + Na+ [compartment s] => asparagine [cytosol] + isoleucine [compartment s] + Na+ [cytosol]. HMR_5766, encoded by SLC7A6.
- asparagine [cytosol] + isoleucine [compartment s] + Na+ [compartment s] => asparagine [compartment s] + isoleucine [cytosol] + Na+ [cytosol]. HMR_5823, encoded by SLC7A6.
- asparagine [compartment s] + lysine [cytosol] + Na+ [compartment s] => asparagine [cytosol] + lysine [compartment s] + Na+ [cytosol]. HMR_5882, encoded by SLC7A6.
- asparagine [cytosol] + lysine [compartment s] => asparagine [compartment s] + lysine [cytosol]. HMR_5918, encoded by SLC7A9 or SLC7A6 or SLC3A1.
- asparagine [compartment s] + Na+ [compartment s] + ornithine [cytosol] => asparagine [cytosol] + Na+ [cytosol] + ornithine [compartment s]. HMR_5884, encoded by SLC7A6.
- asparagine [cytosol] + ornithine [compartment s] => asparagine [compartment s] + ornithine [cytosol]. HMR_5950, encoded by SLC7A9 or SLC7A6 or SLC3A1.
- asparagine [compartment s] + histidine [cytosol] + Na+ [compartment s] => asparagine [cytosol] + histidine [compartment s] + Na+ [cytosol]. HMR_5885, encoded by SLC7A6.
- asparagine [cytosol] + histidine [compartment s] => asparagine [compartment s] + histidine [cytosol]. HMR_5966, encoded by SLC7A9 or SLC7A6 or SLC3A1.
- asparagine [compartment s] + citrulline [cytosol] + Na+ [compartment s] => asparagine [cytosol] + citrulline [compartment s] + Na+ [cytosol]. HMR_5886, encoded by SLC7A6.
- asparagine [cytosol] + citrulline [compartment s] => asparagine [compartment s] + citrulline [cytosol]. HMR_5982, encoded by SLC7A9 or SLC7A6 or SLC3A1.

Subsystem: Transport, extracellular